Pathway: Homologous recombination - Vibrio anguillarum 775
KEGG pathway van03440
Organism: Vibrio anguillarum 775 (Prokaryotes > Bacteria > other Gammaproteobacteria > Vibrio)
Projected from a reference pathway through KEGG orthologs, so not all of it need apply to this organism.
Class: Genetic Information Processing > Replication and repair

Genes:
VAA_00738: RecJ [K07462; EC 3.1.-.-]
VAA_01739: Single-strand DNA binding protein [K03111]
VAA_00848: RecF [K03629]
VAA_03773: RecO [K03584]
VAA_02351: RecR [K06187]
VAA_00704: RecA [K03553]
VAA_00578: DNA polymerase I [K02335; EC 2.7.7.7]
VAA_03164: RuvA [K03550]
VAA_03163: RuvB [K03551; EC 5.6.2.4]
VAA_03165: RuvC [K01159; EC 3.1.21.10]
VAA_00621: RecG [K03655; EC 5.6.2.4]
VAA_03636: Exodeoxyribonuclease V beta chain [K03582; EC 3.1.11.5]
VAA_03637: Exodeoxyribonuclease V gamma chain [K03583; EC 3.1.11.5]
VAA_03635: Exodeoxyribonuclease V alpha chain [K03581; EC 3.1.11.5]
VAA_03562: DNA polymerase III alpha subunit [K02337; EC 2.7.7.7]
VAA_00847: DNA polymerase III, beta chain [K02338; EC 2.7.7.7]
VAA_02353: DNA polymerase III subunit gamma/tau [K02343; EC 2.7.7.7]
VAA_01095: DNA polymerase III, delta subunit [K02340; EC 2.7.7.7]
VAA_03337: DNA polymerase III, delta' subunit [K02341; EC 2.7.7.7]
VAA_01407: DNA polymerase III, epsilon chain [K02342; EC 2.7.7.7]
VAA_01474: DNA polymerase III, epsilon chain [K02342; EC 2.7.7.7]
VAA_02548: Exonuclease family protein [K02342; EC 2.7.7.7]
VAA_03550: DNA polymerase III, epsilon chain [K02342; EC 2.7.7.7]
VAA_00317: putative exonuclease [K02342; EC 2.7.7.7]
VAA_00237: hypothetical protein [K02345; EC 2.7.7.7]
VAA_02771: DNA polymerase III, chi subunit [K02339; EC 2.7.7.7]
VAA_00385: DNA polymerase III, psi subunit [K02344; EC 2.7.7.7]
VAA_02586: Primosomal protein N' [K04066; EC 5.6.2.4]
VAA_00258: Primosomal replication protein N [K02686]
VAA_03175: Primosomal replication protein N' [K04067]
